One subsystem of Pinchuck2010 - Genome-scale metabolic network of Shewanella oneidensis (iSO783) (Unsaif/metabolic_modelling_advancements), a genome-scale metabolic model of Shewanella oneidensis MR-1: 10 reactions and 11 genes.
The model file names no subsystems; reactions are grouped by the subsystem or pathway that their identifiers have in BiGG, VMH, KEGG or MetaCyc, so a group may be only a fragment of its pathway.

1. S-adenosylhomocysteine nucleosidase, EC 3.2.2.9
   ahcys + h2o -> ade + rhcys  (cytosol)
   Genes: SO1322 or SO3705

2. S-ribosylhomocysteine cleavage enzyme, EC 4.4.1.21
   rhcys -> dhptd + hcys-L  (cytosol)
   Genes: SO1101

3. Methionine synthase, EC 2.1.1.13
   5mthf + hcys-L -> h + met-L + thf  (cytosol)
   Genes: SO0818 or SO1030

4. Methionine adenosyltransferase, EC 2.5.1.6
   atp + h2o + met-L -> amet + pi + ppi  (cytosol)
   Genes: SO0929

5. Methionine g lyase, EC 4.4.1.11
   h2o + met-L -> 2obut + ch4s + nh4  (cytosol)
   Genes: SO1812

6. O acetylhomoserine  thiol  lyase, EC 2.5.1.49
   achms + ch4s -> ac + h + met-L  (cytosol)
   Genes: SO1095

7. O acetylhomoserine  thiol  lyase, EC 2.5.1.49
   achms + h2s -> ac + hcys-L  (cytosol)
   Genes: SO1095

8. Homoserine O-succinyltransferase, EC 2.3.1.46
   hom-L + succoa -> coa + suchms  (cytosol)
   Genes: SO1676

9. O-succinylhomoserine lyase (L-cysteine), EC 2.5.1.48
   cys-L + suchms -> cysth-L + h + succ  (cytosol)
   Genes: SO4056

10. Cystathionine b-lyase, EC 4.4.1.8
   cysth-L + h2o -> hcys-L + nh4 + pyr  (cytosol)
   Genes: SO2191

Genes: SO1322, SO3705, SO1095, SO2191, SO1676, SO0929, SO1812, SO0818, SO1030, SO1101, SO4056

Subsystem: Methionine Metabolism